iUL909 (iAMB-RWTH-Aachen/Opol-GSMM): Glycine, serine, alanine, and threonine metabolism
Organism: an organism or community that the file does not name
3 reactions and 2 genes.
The model file names no subsystems; reactions are grouped by the subsystem or pathway that their identifiers have in BiGG, VMH, KEGG or MetaCyc, so a group may be only a fragment of its pathway.

1. THRA2i, EC 4.1.2.48
   L-Allo-threonine -> Acetaldehyde + Glycine  (cytosol)
   Genes: OGAPODRAFT_16983
   Note: PAS_chr4_0112

2. ASPKi, EC 2.7.2.4
   L-Aspartate + ATP -> 4-Phospho-L-aspartate + ADP  (cytosol)
   Genes: OGAPODRAFT_76258
   Note: PAS_chr4_0150

3. THRAi, EC 4.1.2.48
   L-Threonine -> Acetaldehyde + Glycine  (cytosol)
   Genes: OGAPODRAFT_16983
   Note: PAS_chr4_0112

Genes: OGAPODRAFT_16983, OGAPODRAFT_76258